beta-Lactam resistance - Chlamydia muridarum Nigg3 clone G0.1.1
KEGG pathway cmm01501
Organism: Chlamydia muridarum Nigg3 clone G0.1.1 (Prokaryotes > Bacteria > Chlamydiota > Chlamydia)
The steps and any description are KEGG's general ones. This genome's genes are matched to them by orthology.
Only part of this genome's gene assignments is listed here.
Class: Human Diseases > Drug resistance: antimicrobial

The beta-lactam antibiotics are the most widely used group of antibiotics, which exert their effect by interfering with the structural crosslinking of peptidoglycans in bacterial cell walls. Over the past decades, a rapid increase in the number of beta-lactam-resistant clinical isolates is observed. Bacterial resistance to beta-lactam antibiotics can be achieved by any of the following strategies: producing inactivating enzymes called beta-lactamases, altering the beta-lactam targets of penicillin-binding proteins (PBPs), reducing transport of beta-lactams into the periplasmic space via changes in porins, and using the mechanisms for exclusion of beta-lactams by way of efflux pumps. Resistance may result from intrinsic properties of organisms, through gene mutations, and through plasmid- and transposon-specified genes.

Interactions and regulation (reference wiring, genes placed by orthology)
- beta-Lactam antibiotics inhibits NC80_02730 [ftsI].
- beta-Lactam antibiotics indirectly activates NC80_02355 [oppD].

Genes
- NC80_02730: penicillin-binding protein [K03587; EC 3.4.16.4]
- NC80_02355: peptide ABC transporter ATP-binding protein [K15583]
